One subsystem of KBase model GCF_000243135.2, a genome-scale metabolic model of Desulfitobacterium dichloroeliminans LMG P-21439: 8 reactions and 5 genes.
The model file names no subsystems; reactions are grouped by the subsystem or pathway that their identifiers have in BiGG, VMH, KEGG or MetaCyc, so a group may be only a fragment of its pathway.

1. 5-methyltetrahydrofolate:NADP+ oxidoreductase, EC 1.5.1.20
   NADP + 5-Methyltetrahydrofolate ⇌ NADPH + H+ + 5-10-Methylenetetrahydrofolate  (cytosol)
   Genes: DESDI_RS00205

2. 5,10-methylenetetrahydrofolate:NADP+ oxidoreductase, EC 1.5.1.5
   NADP + 5-10-Methylenetetrahydrofolate ⇌ NADPH + 5-10-Methenyltetrahydrofolate  (cytosol)
   Genes: DESDI_RS11690

3. 5,10-Methenyltetrahydrofolate 5-hydrolase(decyclizing), EC 3.5.4.9
   H2O + 5-10-Methenyltetrahydrofolate ⇌ H+ + 10-Formyltetrahydrofolate  (cytosol)
   Genes: DESDI_RS00395 or DESDI_RS11690

4. Formate:tetrahydrofolate ligase (ADP-forming), EC 6.3.4.3
   ATP + Formate + Tetrahydrofolate ⇌ ADP + Phosphate + 10-Formyltetrahydrofolate  (cytosol)
   Genes: DESDI_RS00395

5. 5-Formiminotetrahydrofolate ammonia-lyase (cyclizing), EC 4.3.1.4
   NH3 + 5-10-Methenyltetrahydrofolate → 2 H+ + 5-Formiminotetrahydrofolate  (cytosol)
   Genes: DESDI_RS11685

6. 5-methyltetrahydrofolate:NAD+ oxidoreductase, EC 1.5.1.20
   NAD + 5-Methyltetrahydrofolate ⇌ NADH + H+ + 5-10-Methylenetetrahydrofolate  (cytosol)
   Genes: DESDI_RS00205

7. 5-Formyltetrahydrofolate cyclo-ligase (ADP-forming), EC 6.3.3.2
   ATP + 5-Formyltetrahydrofolate → ADP + Phosphate + 5-10-Methenyltetrahydrofolate  (cytosol)
   Genes: DESDI_RS05705

8. 5,6,7,8-Tetrahydrofolate:NADP+ oxidoreductase, EC 1.5.1.3
   NADPH + H+ + Dihydrofolate → NADP + Tetrahydrofolate  (cytosol)

Genes: DESDI_RS00205, DESDI_RS11690, DESDI_RS00395, DESDI_RS11685, DESDI_RS05705

Subsystem: One carbon pool by folate